One subsystem of Path2Models BMID000000142751, a genome-scale metabolic model of Bacillus subtilis subsp. subtilis str. BSP1: 1 reaction and 1 gene.
The model assigns no subsystems; reactions are grouped by the KEGG pathway of their KEGG reaction, so a group may be only a fragment of its pathway. Arrows are two-way because the pipeline did not curate directions.

reaction | equation | compartment | EC | gene rule | PMID
(S)-3-hydroxyacyl-CoA:NAD+ oxidoreductase | H(+) + NADH(2-) + 3-oxoadipyl-CoA(5-) ⇌ 3-hydroxyadipyl-CoA + NAD(+) | intracellular | 1.1.1.157, 1.1.1.35 | A7A1_3626 | -

Subsystem: Caprolactam degradation